Model Exported from COBRA Toolbox (emilpaulitz/PCM): Carotenoid metabolism
Organism: an organism or community that the file does not name
34 reactions and 16 genes.

reaction | equation | compartment | EC | gene rule | PMID
15-cis-phytoene:plastoquinone oxidoreductase | Nicotinamide adenine dinucleotide + all-trans-Phytoene <-> Nicotinamide adenine dinucleotide - reduced + H+, proton + all-trans-Phytofluene | chloroplast | 1.3.5.5 | lcl_NC_015440.3_prot_NP_001234095.1_3768 or lcl_NC_015440.3_prot_XP_010318412.1_3766 or lcl_NC_015440.3_prot_XP_010318414.1_3769 or lcl_NC_015440.3_prot_XP_019068139.1_3767 | -
15-cis-phytoene:acceptor oxidoreductase | Nicotinamide adenine dinucleotide + all-trans-Phytofluene <-> Nicotinamide adenine dinucleotide - reduced + H+, proton + all-trans-zeta-Carotene | chloroplast | 1.3.5.5, 1.3.99.30 | lcl_NC_015440.3_prot_NP_001234095.1_3768 or lcl_NC_015440.3_prot_XP_010318412.1_3766 or lcl_NC_015440.3_prot_XP_010318414.1_3769 or lcl_NC_015440.3_prot_XP_019068139.1_3767 | -
zeta-Carotene, hydrogen-donor:oxygen oxidoreductase | Nicotinamide adenine dinucleotide - reduced + O2, oxygen + H+, proton + all-trans-zeta-Carotene <-> 2 H2O, water + Nicotinamide adenine dinucleotide + all-trans-Neurosporene | chloroplast | 1.3.5.6, 1.3.99.30 | lcl_NC_015438.3_prot_NP_001234383.2_2966 or lcl_NC_015438.3_prot_XP_025883442.1_2967 or zds | -
Neurosporene, hydrogen-donor:oxygen oxidoreductase | Nicotinamide adenine dinucleotide - reduced + O2, oxygen + H+, proton + all-trans-Neurosporene <-> 2 H2O, water + Nicotinamide adenine dinucleotide + Lycopene | chloroplast | 1.3.5.6, 1.3.99.30 | lcl_NC_015438.3_prot_NP_001234383.2_2966 or lcl_NC_015438.3_prot_XP_025883442.1_2967 or zds | -
alpha-carotene,reduced ferredoxin [iron-sulfur] cluster:oxygen 3-oxidoreductase | O2, oxygen + 2 H+, proton + 2 Reduced ferredoxin + alpha-Carotene <-> H2O, water + 2 Oxidized ferredoxin + Zeinoxanthin | chloroplast | 1.14.15.24 | lcl_NC_015440.3_prot_NP_001265981.1_401 or lcl_NC_015443.3_prot_NP_001234348.1_660 | -
zeinoxanthin,[reduced NADPH---hemoprotein reductase]:oxygen oxidoreductase (3-hydroxylating) | O2, oxygen + H+, proton + [Reduced NADPH---hemoprotein reductase] + Zeinoxanthin <-> H2O, water + [Oxidized NADPH---hemoprotein reductase] + Lutein | chloroplast | 1.14.14.158 | lcl_NC_015447.3_prot_NP_001234058.2_2163 | -
echinenone,reduced ferredoxin [iron-sulfur] cluster:oxygen 3-oxidoreductase | O2, oxygen + 2 H+, proton + 2 Reduced ferredoxin + Echinenone <-> H2O, water + 2 Oxidized ferredoxin + 3'-Hydroxyechinenone | chloroplast | 1.14.15.24 | lcl_NC_015440.3_prot_NP_001265981.1_401 or lcl_NC_015443.3_prot_NP_001234348.1_660 | -
echinenone,reduced ferredoxin [iron-sulfur] cluster:oxygen 3-oxidoreductase | O2, oxygen + 2 H+, proton + 2 Reduced ferredoxin + Echinenone <-> H2O, water + 2 Oxidized ferredoxin + 3-Hydroxyechinenone | chloroplast | 1.14.15.24 | lcl_NC_015440.3_prot_NP_001265981.1_401 or lcl_NC_015443.3_prot_NP_001234348.1_660 | -
3'-hydroxyechinenone,reduced ferredoxin [iron-sulfur] cluster:oxygen 3-oxidoreductase | O2, oxygen + 2 H+, proton + 2 Reduced ferredoxin + 3'-Hydroxyechinenone <-> H2O, water + 2 Oxidized ferredoxin + Adonixanthin | chloroplast | 1.14.15.24 | lcl_NC_015440.3_prot_NP_001265981.1_401 or lcl_NC_015443.3_prot_NP_001234348.1_660 | -
3-hydroxyechinenone,reduced ferredoxin [iron-sulfur] cluster:oxygen 3-oxidoreductase | O2, oxygen + 2 H+, proton + 2 Reduced ferredoxin + 3-Hydroxyechinenone <-> H2O, water + 2 Oxidized ferredoxin + Adonixanthin | chloroplast | 1.14.15.24 | lcl_NC_015440.3_prot_NP_001265981.1_401 or lcl_NC_015443.3_prot_NP_001234348.1_660 | -
alpha-carotene,[reduced NADPH---hemoprotein reductase]:oxygen oxidoreductase (3-hydroxylating) | O2, oxygen + H+, proton + [Reduced NADPH---hemoprotein reductase] + alpha-Carotene <-> H2O, water + [Oxidized NADPH---hemoprotein reductase] + alpha-Cryptoxanthin | chloroplast | 1.14.14.158 | lcl_NC_015447.3_prot_NP_001234058.2_2163 | -
alpha-cryptoxanthin,reduced ferredoxin [iron-sulfur] cluster:oxygen 3-oxidoreductase | O2, oxygen + 2 H+, proton + 2 Reduced ferredoxin + alpha-Cryptoxanthin <-> H2O, water + 2 Oxidized ferredoxin + Lutein | chloroplast | 1.14.15.24 | lcl_NC_015440.3_prot_NP_001265981.1_401 or lcl_NC_015443.3_prot_NP_001234348.1_660 | -
canthaxanthin,reduced ferredoxin [iron-sulfur] cluster:oxygen 3-oxidoreductase | O2, oxygen + 2 H+, proton + 2 Reduced ferredoxin + Canthaxanthin <-> H2O, water + 2 Oxidized ferredoxin + Phoenicoxanthin | chloroplast | 1.14.15.24 | lcl_NC_015440.3_prot_NP_001265981.1_401 or lcl_NC_015443.3_prot_NP_001234348.1_660 | -
phoenicoxanthin,reduced ferredoxin [iron-sulfur] cluster:oxygen 3'-oxidoreductase | O2, oxygen + 2 H+, proton + 2 Reduced ferredoxin + Phoenicoxanthin <-> H2O, water + 2 Oxidized ferredoxin + Astaxanthin | chloroplast | 1.14.15.24 | lcl_NC_015440.3_prot_NP_001265981.1_401 or lcl_NC_015443.3_prot_NP_001234348.1_660 | -
cytochrome P-450 reductase | Nicotinamide adenine dinucleotide phosphate - reduced + [Oxidized NADPH---hemoprotein reductase] <-> Nicotinamide adenine dinucleotide phosphate + [Reduced NADPH---hemoprotein reductase] | chloroplast | 1.6.2.4 | - | -
carotenoid beta-end group lyase (decyclizing) | Lycopene -> gamma-carotene | chloroplast | 5.5.1.19 | NSY or lcl_NC_015441.3_prot_NP_001234226.1_1057 or lcl_NC_015441.3_prot_NP_001303688.1_1058 or lcl_NC_015447.3_prot_XP_010312096.1_1735 | -
carotenoid beta-end group lyase (decyclizing) | gamma-carotene -> beta-Carotene | chloroplast | 5.5.1.19 | NSY or lcl_NC_015441.3_prot_NP_001234226.1_1057 or lcl_NC_015441.3_prot_NP_001303688.1_1058 or lcl_NC_015447.3_prot_XP_010312096.1_1735 | -
beta-carotene,reduced ferredoxin [iron-sulfur] cluster:oxygen 3-oxidoreductase | O2, oxygen + 2 H+, proton + 2 Reduced ferredoxin + beta-Carotene -> H2O, water + 2 Oxidized ferredoxin + beta-Cryptoxanthin | chloroplast | 1.14.15.24 | lcl_NC_015440.3_prot_NP_001265981.1_401 or lcl_NC_015443.3_prot_NP_001234348.1_660 | -
beta-cryptoxanthin,reduced ferredoxin [iron-sulfur] cluster:oxygen 3-oxidoreductase | O2, oxygen + 2 H+, proton + 2 Reduced ferredoxin + beta-Cryptoxanthin -> H2O, water + 2 Oxidized ferredoxin + Zeaxanthin | chloroplast | 1.14.15.24 | lcl_NC_015440.3_prot_NP_001265981.1_401 or lcl_NC_015443.3_prot_NP_001234348.1_660 | -
zeaxanthin,NADH:oxygen oxidoreductase | O2, oxygen + 2 H+, proton + 2 Reduced ferredoxin + Zeaxanthin -> H2O, water + 2 Oxidized ferredoxin + Antheraxanthin | chloroplast | 1.14.15.21 | - | -
zeaxanthin,NADH:oxygen oxidoreductase | O2, oxygen + 2 H+, proton + 2 Reduced ferredoxin + Antheraxanthin -> H2O, water + 2 Oxidized ferredoxin + Violaxanthin | chloroplast | 1.14.15.21 | - | -
beta-carotene,reduced ferredoxin [iron-sulfur] cluster:oxygen 3-oxidoreductase | 2 O2, oxygen + 4 H+, proton + 4 Reduced ferredoxin + beta-Carotene -> 2 H2O, water + 4 Oxidized ferredoxin + Zeaxanthin | chloroplast | 1.14.15.24 | lcl_NC_015440.3_prot_NP_001265981.1_401 or lcl_NC_015443.3_prot_NP_001234348.1_660 | -
carotenoid psi-end group lyase (decyclizing); 5.5.1.18 | Lycopene -> delta-Carotene | chloroplast | 5.5.1.18 | - | -
carotenoid beta-end group lyase (decyclizing); 5.5.1.19 | delta-Carotene -> alpha-Carotene | chloroplast | 5.5.1.19 | NSY or lcl_NC_015441.3_prot_NP_001234226.1_1057 or lcl_NC_015441.3_prot_NP_001303688.1_1058 or lcl_NC_015447.3_prot_XP_010312096.1_1735 | -
carotenoid beta-end group lyase (decyclizing); 5.5.1.19 | all-trans-Neurosporene <-> beta-Zeacarotene | chloroplast | 5.5.1.19 | NSY or lcl_NC_015441.3_prot_NP_001234226.1_1057 or lcl_NC_015441.3_prot_NP_001303688.1_1058 or lcl_NC_015447.3_prot_XP_010312096.1_1735 | -
carotenoid beta-end group lyase (decyclizing); 5.5.1.19 | beta-Zeacarotene <-> 7,8-Dihydro-beta-carotene | chloroplast | 5.5.1.19 | NSY or lcl_NC_015441.3_prot_NP_001234226.1_1057 or lcl_NC_015441.3_prot_NP_001303688.1_1058 or lcl_NC_015447.3_prot_XP_010312096.1_1735 | -
15-cis-phytoene:plastoquinone oxidoreductase | 15-cis-Phytoene + 2 Plastoquinone-9 -> 2 Plastoquinol-9 + 9,15,9'-tricis-zeta-Carotene | chloroplast | 1.3.5.5 | lcl_NC_015440.3_prot_NP_001234095.1_3768 or lcl_NC_015440.3_prot_XP_010318412.1_3766 or lcl_NC_015440.3_prot_XP_010318414.1_3769 or lcl_NC_015440.3_prot_XP_019068139.1_3767 | -
9,15,9'-tricis-zeta-carotene cis-trans-isomerase | 9,15,9'-tricis-zeta-Carotene <-> 9,9'-dicis-zeta-Carotene | chloroplast | 5.2.1.12 | Z-ISO or lcl_NC_015449.3_prot_NP_001334551.1_2327 | -
9,9'-dicis-zeta-carotene:quinone oxidoreductase | 2 Quinone + 9,9'-dicis-zeta-Carotene <-> 2 Hydroquinone + 7,9,7',9'-tetracis-Lycopene | chloroplast | 1.3.5.6 | lcl_NC_015438.3_prot_NP_001234383.2_2966 or lcl_NC_015438.3_prot_XP_025883442.1_2967 or zds | -
9,9'-dicis-zeta-carotene:quinone oxidoreductase | Quinone + 9,9'-dicis-zeta-Carotene <-> Hydroquinone + 7,9,9'-tricis-Neurosporene | chloroplast | 1.3.5.6 | lcl_NC_015438.3_prot_NP_001234383.2_2966 or lcl_NC_015438.3_prot_XP_025883442.1_2967 or zds | -
7,9,9'-tricis-neurosporene:quinone oxidoreductase | Quinone + 7,9,9'-tricis-Neurosporene <-> Hydroquinone + 7,9,7',9'-tetracis-Lycopene | chloroplast | 1.3.5.6 | lcl_NC_015438.3_prot_NP_001234383.2_2966 or lcl_NC_015438.3_prot_XP_025883442.1_2967 or zds | -
15-cis-phytoene:plastoquinone oxidoreductase | 15-cis-Phytoene + Plastoquinone-9 -> Plastoquinol-9 + 15,9'-dicis-Phytofluene | chloroplast | 1.3.5.5 | lcl_NC_015440.3_prot_NP_001234095.1_3768 or lcl_NC_015440.3_prot_XP_010318412.1_3766 or lcl_NC_015440.3_prot_XP_010318414.1_3769 or lcl_NC_015440.3_prot_XP_019068139.1_3767 | -
15,9'-dicis-phytofluene:plastoquinone oxidoreductase | Plastoquinone-9 + 15,9'-dicis-Phytofluene -> Plastoquinol-9 + 9,15,9'-tricis-zeta-Carotene | chloroplast | 1.3.5.5 | lcl_NC_015440.3_prot_NP_001234095.1_3768 or lcl_NC_015440.3_prot_XP_010318412.1_3766 or lcl_NC_015440.3_prot_XP_010318414.1_3769 or lcl_NC_015440.3_prot_XP_019068139.1_3767 | -
lycopene cyclase; 5.5.1.19 | 3,4-Dehydrolycopene <-> Torulene | chloroplast | 5.5.1.19 | NSY or lcl_NC_015441.3_prot_NP_001234226.1_1057 or lcl_NC_015441.3_prot_NP_001303688.1_1058 or lcl_NC_015447.3_prot_XP_010312096.1_1735 | -

Genes: NSY, lcl_NC_015441.3_prot_NP_001234226.1_1057, lcl_NC_015441.3_prot_NP_001303688.1_1058, lcl_NC_015447.3_prot_XP_010312096.1_1735, lcl_NC_015440.3_prot_NP_001234095.1_3768, lcl_NC_015440.3_prot_XP_010318412.1_3766, lcl_NC_015440.3_prot_XP_010318414.1_3769, lcl_NC_015440.3_prot_XP_019068139.1_3767, lcl_NC_015438.3_prot_NP_001234383.2_2966, lcl_NC_015438.3_prot_XP_025883442.1_2967, zds, lcl_NC_015440.3_prot_NP_001265981.1_401, lcl_NC_015443.3_prot_NP_001234348.1_660, lcl_NC_015447.3_prot_NP_001234058.2_2163, Z-ISO, lcl_NC_015449.3_prot_NP_001334551.1_2327